A KEGG organism pathway
Organism: Flavobacterium cerinum (Prokaryotes > Bacteria > Bacteroidota > Flavobacterium) (part 2 of 6)
Derived from the reference map by orthology, which does not show that the pathway is active here.

Reaction sequence 11
2) Anthranilate <=> N-(5-Phospho-D-ribosyl)anthranilate. N-(5-Phospho-D-ribosyl)anthranilate + Diphosphate <=> Anthranilate + 5-Phospho-alpha-D-ribose 1-diphosphate (R01073, EC 2.4.2.18). Catalysed by anthranilate phosphoribosyltransferase: trpD (NOX80_11375).
3) N-(5-Phospho-D-ribosyl)anthranilate <=> 1-(2-Carboxyphenylamino)-1-deoxy-D-ribulose 5-phosphate (R03509, EC 5.3.1.24). Catalysed by phosphoribosylanthranilate isomerase: NOX80_11365.
4) 1-(2-Carboxyphenylamino)-1-deoxy-D-ribulose 5-phosphate <=> Indoleglycerol phosphate. 1-(2-Carboxyphenylamino)-1-deoxy-D-ribulose 5-phosphate <=> Indoleglycerol phosphate + CO2 + H2O (R03508, EC 4.1.1.48). Catalysed by indole-3-glycerol phosphate synthase: trpC (NOX80_11370).
5) Indoleglycerol phosphate <=> L-Tryptophan. L-Serine + Indoleglycerol phosphate <=> L-Tryptophan + D-Glyceraldehyde 3-phosphate + H2O (R02722, EC 4.2.1.20). Catalysed by tryptophan synthase alpha chain: trpA (NOX80_11355); tryptophan synthase beta chain: trpB (NOX80_11360).

Reaction sequence 12
1) L-Aspartate <=> 4-Phospho-L-aspartate. Reaction R00480 (NOX80_05140, thrA), as in step 1 of reaction sequence 7.
2) 4-Phospho-L-aspartate <=> L-Aspartate 4-semialdehyde. Reaction R02291 (NOX80_02375), as in step 2 of reaction sequence 7.
3) L-Aspartate 4-semialdehyde <=> L-Homoserine. L-Homoserine + NAD+ <=> L-Aspartate 4-semialdehyde + NADH + H+ (R01773, EC 1.1.1.3). Catalysed by bifunctional aspartokinase / homoserine dehydrogenase 1: thrA. Alternatively: L-Homoserine + NADP+ <=> L-Aspartate 4-semialdehyde + NADPH + H+ (R01775, EC 1.1.1.3). Catalysed by bifunctional aspartokinase / homoserine dehydrogenase 1: thrA.
4) L-Homoserine <=> O-Phospho-L-homoserine. ATP + L-Homoserine <=> ADP + O-Phospho-L-homoserine (R01771, EC 2.7.1.39). Catalysed by homoserine kinase: NOX80_12185.
5) O-Phospho-L-homoserine <=> L-Threonine. O-Phospho-L-homoserine + H2O <=> L-Threonine + Orthophosphate (R01466, EC 4.2.3.1). Catalysed by threonine synthase: thrC (NOX80_12180).

Reaction sequence 13 (genes listed for only part of it)
1) Geranylgeranyl diphosphate <=> Prephytoene diphosphate. 2 Geranylgeranyl diphosphate <=> Diphosphate + Prephytoene diphosphate (R02065, EC 2.5.1.32). Catalysed by 15-cis-phytoene synthase: NOX80_02045.
2) Prephytoene diphosphate <=> 15-cis-Phytoene. Prephytoene diphosphate <=> Diphosphate + 15-cis-Phytoene (R04218, EC 2.5.1.32). Catalysed by 15-cis-phytoene synthase: NOX80_02045.
3) 15-cis-Phytoene <=> 15,9'-dicis-Phytofluene. Reaction R09653. No gene is listed for this step.
4) 15,9'-dicis-Phytofluene <=> 9,15,9'-tricis-zeta-Carotene. Reaction R09654. No gene is listed for this step.
5) 9,15,9'-tricis-zeta-Carotene <=> 9,9'-dicis-zeta-Carotene. Reaction R09655. No gene is listed for this step.
6) 9,9'-dicis-zeta-Carotene <=> 7,9,9'-tricis-Neurosporene. Reaction R09656. No gene is listed for this step.
7) 7,9,9'-tricis-Neurosporene <=> 7,9,7',9'-tetracis-Lycopene. Reaction R09658. No gene is listed for this step.
8) 7,9,7',9'-tetracis-Lycopene <=> Lycopene. Reaction R07512. No gene is listed for this step.
9) From the product of step 2: 15-cis-Phytoene <=> all-trans-Phytofluene. 15-cis-Phytoene + Acceptor <=> all-trans-Phytofluene + Reduced acceptor (R09692, EC 1.3.99.28, 1.3.99.29, 1.3.99.31). Catalysed by phytoene desaturase: crtI (NOX80_02050).
10) all-trans-Phytofluene <=> all-trans-zeta-Carotene. all-trans-Phytofluene + Acceptor <=> all-trans-zeta-Carotene + Reduced acceptor (R04787, EC 1.3.99.28, 1.3.99.29, 1.3.99.31). Catalysed by phytoene desaturase: crtI.
11) all-trans-zeta-Carotene <=> all-trans-Neurosporene. all-trans-zeta-Carotene + Reduced acceptor + Oxygen <=> all-trans-Neurosporene + 2 H2O + Acceptor (R04798, EC 1.3.99.26, 1.3.99.28, 1.3.99.31). Catalysed by phytoene desaturase: crtI.
12) all-trans-Neurosporene <=> Lycopene. all-trans-Neurosporene + Reduced acceptor + Oxygen <=> Lycopene + Acceptor + 2 H2O (R04800, EC 1.3.99.26, 1.3.99.31). Catalysed by phytoene desaturase: crtI.

Reaction sequence 14
1) IMP <=> Xanthosine 5'-phosphate. IMP + NAD+ + H2O <=> Xanthosine 5'-phosphate + NADH + H+ (R01130, EC 1.1.1.205). Catalysed by IMP dehydrogenase: guaB (NOX80_16990).
2) Xanthosine 5'-phosphate <=> GMP. ATP + Xanthosine 5'-phosphate + Ammonia <=> AMP + Diphosphate + GMP (R01230, EC 6.3.5.2). Catalysed by GMP synthase (glutamine-hydrolysing): guaA (NOX80_11625). Alternatively: ATP + Xanthosine 5'-phosphate + L-Glutamine + H2O <=> AMP + Diphosphate + GMP + L-Glutamate (R01231, EC 6.3.5.2). Catalysed by GMP synthase (glutamine-hydrolysing): guaA.
3) GMP <=> GDP. ATP + GMP <=> ADP + GDP (R00332, EC 2.7.4.8). Catalysed by guanylate kinase: gmk (NOX80_04105).
4) GDP <=> GTP. ATP + GDP <=> ADP + GTP (R00330, EC 2.7.4.6). Catalysed by nucleoside-diphosphate kinase: NOX80_08595.

Reaction sequence 15
1) UMP <=> UDP. ATP + UMP <=> ADP + UDP (R00158, EC 2.7.4.22). Catalysed by uridylate kinase: pyrH (NOX80_01825).
2) UDP <=> UTP. ATP + UDP <=> ADP + UTP (R00156, EC 2.7.4.6). Catalysed by nucleoside-diphosphate kinase: NOX80_08595.
3) UTP <=> CTP. ATP + UTP + Ammonia <=> ADP + Orthophosphate + CTP (R00571, EC 6.3.4.2). Catalysed by CTP synthase: NOX80_11650. Alternatively: ATP + UTP + L-Glutamine + H2O <=> ADP + Orthophosphate + CTP + L-Glutamate (R00573, EC 6.3.4.2). Catalysed by CTP synthase: NOX80_11650.
4) CTP <=> CDP. ATP + CDP <=> ADP + CTP (R00570, EC 2.7.4.6). Catalysed by nucleoside-diphosphate kinase: NOX80_08595.

Reaction sequence 16
1) L-Valine <=> 3-Methyl-2-oxobutanoic acid. Reaction R01214 (NOX80_10135, NOX80_15080, NOX80_18505), as in step 5 of reaction sequence 4.
2) 3-Methyl-2-oxobutanoic acid <=> 2-Dehydropantoate. 5,10-Methylenetetrahydrofolate + 3-Methyl-2-oxobutanoic acid + H2O <=> Tetrahydrofolate + 2-Dehydropantoate (R01226, EC 2.1.2.11). Catalysed by 3-methyl-2-oxobutanoate hydroxymethyltransferase: panB (NOX80_14805).
3) 2-Dehydropantoate <=> (R)-Pantoate. (R)-Pantoate + NADP+ <=> 2-Dehydropantoate + NADPH + H+ (R02472, EC 1.1.1.169). Catalysed by 2-dehydropantoate 2-reductase: NOX80_10545.
4) New starting compound: L-Aspartate <=> beta-Alanine. L-Aspartate <=> beta-Alanine + CO2 (R00489, EC 4.1.1.11). Catalysed by aspartate 1-decarboxylase: NOX80_04485.
5) (R)-Pantoate + beta-Alanine <=> Pantothenate. ATP + (R)-Pantoate + beta-Alanine <=> AMP + Diphosphate + Pantothenate (R02473, EC 6.3.2.1). Catalysed by pantoate--beta-alanine ligase: panC (NOX80_04490).

Reaction sequence 17
1) D-Fructose 6-phosphate + D-Glyceraldehyde 3-phosphate <=> D-Erythrose 4-phosphate + D-Xylulose 5-phosphate (R01067, EC 2.2.1.1). Catalysed by transketolase: NOX80_08975, NOX80_08980.
2) D-Erythrose 4-phosphate + D-Fructose 6-phosphate <=> Sedoheptulose 7-phosphate + D-Glyceraldehyde 3-phosphate. Sedoheptulose 7-phosphate + D-Glyceraldehyde 3-phosphate <=> D-Erythrose 4-phosphate + D-Fructose 6-phosphate (R08575, EC 2.2.1.2). Catalysed by transaldolase: fsa (NOX80_12665).
3) Sedoheptulose 7-phosphate + D-Glyceraldehyde 3-phosphate <=> D-Ribose 5-phosphate + D-Xylulose 5-phosphate (R01641, EC 2.2.1.1). Catalysed by transketolase: NOX80_08975, NOX80_08980.
4) D-Xylulose 5-phosphate <=> D-Ribulose 5-phosphate. D-Ribulose 5-phosphate <=> D-Xylulose 5-phosphate (R01529, EC 5.1.3.1). Catalysed by ribulose-phosphate 3-epimerase: rpe (NOX80_00740).
5) D-Ribulose 5-phosphate <=> D-Ribose 5-phosphate. D-Ribose 5-phosphate <=> D-Ribulose 5-phosphate (R01056, EC 5.3.1.6). Catalysed by ribose 5-phosphate isomerase B: rpiB (NOX80_03625).

Reaction sequence 18
1) Pantothenate <=> D-4'-Phosphopantothenate. ATP + Pantothenate <=> ADP + D-4'-Phosphopantothenate (R03018, EC 2.7.1.33). Catalysed by type III pantothenate kinase: NOX80_01275.
2) D-4'-Phosphopantothenate <=> (R)-4'-Phosphopantothenoyl-L-cysteine. CTP + D-4'-Phosphopantothenate + L-Cysteine <=> CMP + Diphosphate + (R)-4'-Phosphopantothenoyl-L-cysteine (R04231, EC 6.3.2.5). Catalysed by phosphopantothenoylcysteine decarboxylase / phosphopantothenate---cysteine ligase: coaBC (NOX80_17345).
3) (R)-4'-Phosphopantothenoyl-L-cysteine <=> Pantetheine 4'-phosphate. (R)-4'-Phosphopantothenoyl-L-cysteine <=> Pantetheine 4'-phosphate + CO2 (R03269, EC 4.1.1.36). Catalysed by phosphopantothenoylcysteine decarboxylase / phosphopantothenate---cysteine ligase: coaBC.
4) Pantetheine 4'-phosphate <=> Dephospho-CoA. ATP + Pantetheine 4'-phosphate <=> Diphosphate + Dephospho-CoA (R03035, EC 2.7.7.3). Catalysed by pantetheine-phosphate adenylyltransferase: coaD (NOX80_10375).
5) Dephospho-CoA <=> CoA. ATP + Dephospho-CoA <=> ADP + CoA (R00130, EC 2.7.1.24). Catalysed by dephospho-CoA kinase: coaE (NOX80_17315).

Reaction sequence 19
1) Pimeloyl-[acyl-carrier protein] <=> 8-Amino-7-oxononanoate. Pimeloyl-[acyl-carrier protein] + L-Alanine <=> 8-Amino-7-oxononanoate + Acyl-carrier protein + CO2 (R10124, EC 2.3.1.47). Catalysed by 8-amino-7-oxononanoate synthase: NOX80_04525.
2) New starting compound: Pimeloyl-CoA <=> 8-Amino-7-oxononanoate. Pimeloyl-CoA + L-Alanine <=> 8-Amino-7-oxononanoate + CoA + CO2 (R03210, EC 2.3.1.47). Catalysed by 8-amino-7-oxononanoate synthase: NOX80_04525.
3) 8-Amino-7-oxononanoate <=> 7,8-Diaminononanoate. S-Adenosyl-L-methionine + 8-Amino-7-oxononanoate <=> S-Adenosyl-4-methylthio-2-oxobutanoate + 7,8-Diaminononanoate (R03231, EC 2.6.1.62). Catalysed by adenosylmethionine---8-amino-7-oxononanoate aminotransferase: bioA (NOX80_04540).
4) 7,8-Diaminononanoate <=> Dethiobiotin. ATP + 7,8-Diaminononanoate + CO2 <=> ADP + Orthophosphate + Dethiobiotin (R03182, EC 6.3.3.3). Catalysed by dethiobiotin synthetase: bioD (NOX80_04530).
5) Dethiobiotin <=> Biotin. Dethiobiotin + Sulfur donor + 2 S-Adenosyl-L-methionine + 2 e- + 2 H+ <=> Biotin + 2 L-Methionine + 2 5'-Deoxyadenosine (R01078, EC 2.8.1.6). Catalysed by biotin synthase: bioB (NOX80_04560).

Reaction sequence 20
1) IMP <=> N6-(1,2-Dicarboxyethyl)-AMP. GTP + IMP + L-Aspartate <=> GDP + Orthophosphate + N6-(1,2-Dicarboxyethyl)-AMP (R01135, EC 6.3.4.4). Catalysed by adenylosuccinate synthase: NOX80_17970.
2) N6-(1,2-Dicarboxyethyl)-AMP <=> AMP. N6-(1,2-Dicarboxyethyl)-AMP <=> Fumarate + AMP (R01083, EC 4.3.2.2). Catalysed by adenylosuccinate lyase: purB.
3) AMP <=> ADP. ATP + AMP <=> 2 ADP (R00127, EC 2.7.4.3). Catalysed by adenylate kinase: NOX80_06985.
4) ADP <=> ATP. ATP + NDP <=> ADP + Nucleoside triphosphate (R00331, EC 2.7.4.6). Catalysed by nucleoside-diphosphate kinase: NOX80_08595.

Reaction sequence 21
1) D-Ribulose 5-phosphate <=> D-Arabinose 5-phosphate. D-Arabinose 5-phosphate <=> D-Ribulose 5-phosphate (R01530, EC 5.3.1.13). Catalysed by arabinose-5-phosphate isomerase: NOX80_07625.
2) D-Arabinose 5-phosphate <=> 3-Deoxy-D-manno-octulosonate 8-phosphate. 3-Deoxy-D-manno-octulosonate 8-phosphate + Orthophosphate <=> Phosphoenolpyruvate + D-Arabinose 5-phosphate + H2O (R03254, EC 2.5.1.55). Catalysed by 2-dehydro-3-deoxyphosphooctonate aldolase (KDO 8-P synthase): kdsA (NOX80_15770).
3) 3-Deoxy-D-manno-octulosonate 8-phosphate <=> 3-Deoxy-D-manno-octulosonate. 3-Deoxy-D-manno-octulosonate 8-phosphate + H2O <=> 3-Deoxy-D-manno-octulosonate + Orthophosphate (R03350, EC 3.1.3.45). Catalysed by 3-deoxy-D-manno-octulosonate 8-phosphate phosphatase (KDO 8-P phosphatase): NOX80_13535.
4) 3-Deoxy-D-manno-octulosonate <=> CMP-3-deoxy-D-manno-octulosonate. CTP + 3-Deoxy-D-manno-octulosonate <=> Diphosphate + CMP-3-deoxy-D-manno-octulosonate (R03351, EC 2.7.7.38). Catalysed by 3-deoxy-manno-octulosonate cytidylyltransferase (CMP-KDO synthetase): kdsB (NOX80_12860).

Reaction sequence 22 (genes listed for only part of it)
1) L-Histidine <=> Urocanate. L-Histidine <=> Urocanate + Ammonia (R01168, EC 4.3.1.3). Catalysed by histidine ammonia-lyase: hutH (NOX80_12205).
2) Urocanate <=> 4-Imidazolone-5-propanoate. 4-Imidazolone-5-propanoate <=> Urocanate + H2O (R02914, EC 4.2.1.49). Catalysed by urocanate hydratase: NOX80_00360.
3) 4-Imidazolone-5-propanoate <=> N-Formimino-L-glutamate. 4-Imidazolone-5-propanoate + H2O <=> N-Formimino-L-glutamate (R02288, EC 3.5.2.7). Catalysed by imidazolonepropionase: hutI (NOX80_09980).
4) N-Formimino-L-glutamate <=> N-Formyl-L-glutamate. Reaction R02286. No gene is listed for this step.
5) N-Formyl-L-glutamate <=> L-Glutamate. Reaction R00525. No gene is listed for this step.
- Alternative to steps 4-5: N-Formimino-L-glutamate <=> L-Glutamate. N-Formimino-L-glutamate + H2O <=> L-Glutamate + Formamide (R02285, EC 3.5.3.8). Catalysed by formiminoglutamase: NOX80_09970.

Reaction sequence 23
1) Glycine + Lipoylprotein <=> [Protein]-S8-aminomethyldihydrolipoyllysine + CO2 (R03425, EC 1.4.4.2). Catalysed by glycine cleavage system P protein (glycine dehydrogenase): gcvP (NOX80_06915).
2) [Protein]-S8-aminomethyldihydrolipoyllysine + Tetrahydrofolate <=> Dihydrolipoylprotein + 5,10-Methylenetetrahydrofolate + Ammonia (R04125, EC 2.1.2.10). Catalysed by glycine cleavage system T protein (aminomethyltransferase): gcvT (NOX80_12175).
3) Dihydrolipoylprotein <=> Lipoylprotein. Dihydrolipoylprotein + NAD+ <=> Lipoylprotein + NADH + H+ (R03815, EC 1.8.1.4). Catalysed by dihydrolipoyl dehydrogenase: lpdA.
4) From the substrate of step 2: Glycine + Tetrahydrofolate <=> Ammonia + 5,10-Methylenetetrahydrofolate. Glycine + Tetrahydrofolate + NAD+ <=> 5,10-Methylenetetrahydrofolate + Ammonia + CO2 + NADH + H+ (R01221, EC 1.4.1.27). Catalysed by glycine cleavage system P protein (glycine dehydrogenase): gcvP; dihydrolipoyl dehydrogenase: lpdA; glycine cleavage system T protein (aminomethyltransferase): gcvT; glycine cleavage system H protein: gcvH (NOX80_05685).

Reaction sequence 24 (genes listed for only part of it)
1) Acetyl-CoA <=> Malonyl-CoA. ATP + Acetyl-CoA + HCO3- <=> ADP + Orthophosphate + Malonyl-CoA (R00742, EC 6.4.1.2). Catalysed by acetyl-CoA carboxylase, biotin carboxylase subunit: accC (NOX80_02475); acetyl-CoA carboxylase carboxyl transferase subunit alpha: NOX80_09005; acetyl-CoA carboxylase carboxyl transferase subunit beta: accD (NOX80_06200); acetyl-CoA carboxylase biotin carboxyl carrier protein: accB (NOX80_02480).
2) Malonyl-CoA <=> Malonyl-[acyl-carrier protein]. Malonyl-CoA + Acyl-carrier protein <=> CoA + Malonyl-[acyl-carrier protein] (R01626, EC 2.3.1.39). Catalysed by [acyl-carrier-protein] S-malonyltransferase: fabD (NOX80_01125).
3) From the substrate of step 1: Acetyl-CoA <=> Acetyl-[acyl-carrier protein]. Reaction R01624. No gene is listed for this step.
4) Acetyl-[acyl-carrier protein] + Malonyl-[acyl-carrier protein] <=> Acetoacetyl-[acp]. Reaction R04355 (fabF), as in step 1 of reaction sequence 1.
- Alternative to steps 3-4: Acetyl-CoA + Malonyl-[acyl-carrier protein] <=> Acetoacetyl-[acp]. Acetyl-CoA + Malonyl-[acyl-carrier protein] <=> Acetoacetyl-[acp] + CoA + CO2 (R10707, EC 2.3.1.180). Catalysed by 3-oxoacyl-[acyl-carrier-protein] synthase III: NOX80_02485, NOX80_06905, NOX80_07815.

Reaction sequence 25
1) D-Glucose 1-phosphate <=> dTDP-glucose. dTTP + D-Glucose 1-phosphate <=> Diphosphate + dTDP-glucose (R02328, EC 2.7.7.24). Catalysed by glucose-1-phosphate thymidylyltransferase: NOX80_03320, rfbA (NOX80_03555).
2) dTDP-glucose <=> dTDP-4-oxo-6-deoxy-D-glucose. dTDP-glucose <=> dTDP-4-oxo-6-deoxy-D-glucose + H2O (R06513, EC 4.2.1.46). Catalysed by dTDP-glucose 4,6-dehydratase: NOX80_03480, rfbB (NOX80_03560).
3) dTDP-4-oxo-6-deoxy-D-glucose <=> dTDP-4-dehydro-beta-L-rhamnose (R06514, EC 5.1.3.13). Catalysed by dTDP-4-dehydrorhamnose 3,5-epimerase: rfbC (NOX80_03550).
4) dTDP-4-dehydro-beta-L-rhamnose <=> dTDP-L-rhamnose. dTDP-L-rhamnose + NADP+ <=> dTDP-4-dehydro-beta-L-rhamnose + NADPH + H+ (R02777, EC 1.1.1.133). Catalysed by dTDP-4-dehydrorhamnose reductase: rfbD (NOX80_03545).

Reaction sequence 26
1) Octanoyl-[acp] <=> [Lipoyl-carrier protein E2]-N6-octanoyl-L-lysine. Octanoyl-[acp] + Lipoyl-carrier protein E2 <=> [Lipoyl-carrier protein E2]-N6-octanoyl-L-lysine + Acyl-carrier protein (R12427, EC 2.3.1.181). Catalysed by lipoyl(octanoyl) transferase: lipB (NOX80_00285).
2) [Lipoyl-carrier protein E2]-N6-octanoyl-L-lysine <=> Enzyme N6-(dihydrolipoyl)lysine. [Lipoyl-carrier protein E2]-N6-octanoyl-L-lysine + [Fe-S] cluster scaffold protein carrying a [4Fe-4S]2+ cluster + 2 S-Adenosyl-L-methionine + 2 Reduced [2Fe-2S] ferredoxin + 8 H+ <=> Enzyme N6-(dihydrolipoyl)lysine + [Fe-S] cluster scaffold protein + 2 Hydrogen sulfide + 4 Fe2+ + 2 L-Methionine + 2 5'-Deoxyadenosine + 2 Oxidized [2Fe-2S] ferredoxin (R12423, EC 2.8.1.8). Catalysed by lipoyl synthase: lipA (NOX80_07965).
3) From the substrate of step 1: Octanoyl-[acp] <=> [Glycine cleavage system H]-N6-octanoyl-L-lysine. Octanoyl-[acp] + Glycine cleavage system H <=> [Glycine cleavage system H]-N6-octanoyl-L-lysine + Acyl-carrier protein (R12428, EC 2.3.1.181). Catalysed by lipoyl(octanoyl) transferase: lipB.
4) [Glycine cleavage system H]-N6-octanoyl-L-lysine <=> Dihydrolipoylprotein. [Glycine cleavage system H]-N6-octanoyl-L-lysine + [Fe-S] cluster scaffold protein carrying a [4Fe-4S]2+ cluster + 2 S-Adenosyl-L-methionine + 2 Reduced [2Fe-2S] ferredoxin + 8 H+ <=> Dihydrolipoylprotein + [Fe-S] cluster scaffold protein + 2 Hydrogen sulfide + 4 Fe2+ + 2 L-Methionine + 2 5'-Deoxyadenosine + 2 Oxidized [2Fe-2S] ferredoxin (R12424, EC 2.8.1.8). Catalysed by lipoyl synthase: lipA.

Reaction sequence 27
1) UDP-N-acetyl-alpha-D-glucosamine <=> UDP-2-acetamido-2,6-dideoxy-beta-L-arabino-hexos-4-ulose. UDP-N-acetyl-alpha-D-glucosamine <=> UDP-2-acetamido-2,6-dideoxy-beta-L-arabino-hexos-4-ulose + H2O (R09697, EC 4.2.1.115). Catalysed by UDP-N-acetylglucosamine 4,6-dehydratase: NOX80_07420.
2) UDP-2-acetamido-2,6-dideoxy-beta-L-arabino-hexos-4-ulose <=> UDP-2-acetamido-2,6-dideoxy-beta-L-lyxo-4-hexulose (R12553, EC 1.1.1.367). Catalysed by UDP-2-acetamido-2,6-beta-L-arabino-hexul-4-ose reductase: NOX80_07430.
3) UDP-2-acetamido-2,6-dideoxy-beta-L-lyxo-4-hexulose <=> UDP-2-acetamido-2,6-dideoxy-beta-L-talose. UDP-2-acetamido-2,6-dideoxy-beta-L-lyxo-4-hexulose + NADPH + H+ <=> UDP-2-acetamido-2,6-dideoxy-beta-L-talose + NADP+ (R12552, EC 1.1.1.367). Catalysed by UDP-2-acetamido-2,6-beta-L-arabino-hexul-4-ose reductase: NOX80_07430.
4) UDP-2-acetamido-2,6-dideoxy-beta-L-talose <=> UDP-N-acetyl-beta-L-fucosamine (R10676, EC 5.1.3.28). Catalysed by UDP-N-acetyl-L-fucosamine synthase: wecB (NOX80_07435).

Reaction sequence 28
1) L-Ornithine <=> L-Glutamate 5-semialdehyde. L-Ornithine + 2-Oxoglutarate <=> L-Glutamate 5-semialdehyde + L-Glutamate (R00667, EC 2.6.1.13). Catalysed by ornithine--oxo-acid transaminase: rocD (NOX80_17480).
2) L-Glutamate 5-semialdehyde <=> (S)-1-Pyrroline-5-carboxylate. L-Glutamate 5-semialdehyde <=> (S)-1-Pyrroline-5-carboxylate + H2O (R03314). Non-enzymatic.
3) (S)-1-Pyrroline-5-carboxylate <=> L-Proline. L-Proline + NAD+ <=> (S)-1-Pyrroline-5-carboxylate + NADH + H+ (R01248, EC 1.5.1.2). Catalysed by pyrroline-5-carboxylate reductase: proC (NOX80_04385). Alternatively: L-Proline + NADP+ <=> (S)-1-Pyrroline-5-carboxylate + NADPH + H+ (R01251, EC 1.5.1.2). Catalysed by pyrroline-5-carboxylate reductase: proC.
4) L-Proline <=> (S)-1-Pyrroline-5-carboxylate. L-Proline + Quinone <=> (S)-1-Pyrroline-5-carboxylate + Hydroquinone (R01253, EC 1.5.5.2). Catalysed by proline dehydrogenase: NOX80_13415.

Reaction sequence 29
1) UDP-N-acetyl-alpha-D-glucosamine <=> UDP-N-acetyl-2-amino-2-deoxy-D-glucuronate. UDP-N-acetyl-alpha-D-glucosamine + 2 NAD+ + H2O <=> UDP-N-acetyl-2-amino-2-deoxy-D-glucuronate + 2 NADH + 2 H+ (R00421, EC 1.1.1.136). Catalysed by UDP-N-acetyl-D-glucosamine/UDP-N-acetyl-D-galactosamine dehydrogenase: NOX80_07390.
2) UDP-N-acetyl-2-amino-2-deoxy-D-glucuronate <=> UDP-N-acetyl-D-galactosaminuronic acid (R08706, EC 5.1.3.45). Catalysed by UDP-N-acetylglucosamine/UDP-N-acetyl-alpha-D-glucosaminouronate 4-epimerase: NOX80_07385.
3) From the substrate of step 1: UDP-N-acetyl-alpha-D-glucosamine <=> UDP-N-acetyl-D-galactosamine (R00418, EC 5.1.3.7). Catalysed by UDP-N-acetylglucosamine/UDP-N-acetyl-alpha-D-glucosaminouronate 4-epimerase: NOX80_07385.
4) UDP-N-acetyl-D-galactosamine <=> UDP-N-acetyl-D-galactosaminuronic acid. UDP-N-acetyl-D-galactosamine + 2 NAD+ + H2O <=> UDP-N-acetyl-D-galactosaminuronic acid + 2 NADH + 2 H+ (R06894, EC 1.1.1.-). Catalysed by UDP-N-acetyl-D-glucosamine/UDP-N-acetyl-D-galactosamine dehydrogenase: NOX80_07390.

Reaction sequence 30
1) Dimethylallyl diphosphate + Isopentenyl diphosphate <=> Geranyl diphosphate. Dimethylallyl diphosphate + Isopentenyl diphosphate <=> Diphosphate + Geranyl diphosphate (R01658, EC 2.5.1.1). Catalysed by geranylgeranyl diphosphate synthase, type II: NOX80_02200.
2) Geranyl diphosphate + Isopentenyl diphosphate <=> trans,trans-Farnesyl diphosphate. Geranyl diphosphate + Isopentenyl diphosphate <=> Diphosphate + trans,trans-Farnesyl diphosphate (R02003, EC 2.5.1.10). Catalysed by geranylgeranyl diphosphate synthase, type II: NOX80_02200.
3) trans,trans-Farnesyl diphosphate + Isopentenyl diphosphate <=> Geranylgeranyl diphosphate. trans,trans-Farnesyl diphosphate + Isopentenyl diphosphate <=> Diphosphate + Geranylgeranyl diphosphate (R02061, EC 2.5.1.29). Catalysed by geranylgeranyl diphosphate synthase, type II: NOX80_02200.

Reaction sequence 31
1) Phosphatidate <=> CDP-diacylglycerol. CTP + Phosphatidate <=> Diphosphate + CDP-diacylglycerol (R01799, EC 2.7.7.41). Catalysed by phosphatidate cytidylyltransferase: NOX80_10035.
2) CDP-diacylglycerol <=> Phosphatidylserine. CDP-diacylglycerol + L-Serine <=> CMP + Phosphatidylserine (R01800, EC 2.7.8.8). Catalysed by CDP-diacylglycerol---serine O-phosphatidyltransferase: NOX80_07600.
3) Phosphatidylserine <=> Phosphatidylethanolamine. Phosphatidylserine <=> Phosphatidylethanolamine + CO2 (R02055, EC 4.1.1.65). Catalysed by phosphatidylserine decarboxylase: NOX80_10030.

Reaction sequence 32
1) D-Fructose 6-phosphate <=> D-Mannose 6-phosphate. D-Mannose 6-phosphate <=> D-Fructose 6-phosphate (R00772, EC 5.3.1.8). Catalysed by mannose-6-phosphate isomerase: NOX80_07670.
2) D-Mannose 6-phosphate <=> D-Mannose 1-phosphate (R01818, EC 5.4.2.8). Catalysed by phosphomannomutase: glmM (NOX80_11525).
3) D-Mannose 1-phosphate <=> GDP-mannose. GTP + D-Mannose 1-phosphate <=> Diphosphate + GDP-mannose (R00885, EC 2.7.7.13). Catalysed by mannose-1-phosphate guanylyltransferase: NOX80_06875.

Reaction sequence 33
1) L-Serine <=> O-Acetyl-L-serine. L-Serine + Acetyl-CoA <=> O-Acetyl-L-serine + CoA (R00586, EC 2.3.1.30). Catalysed by serine O-acetyltransferase: NOX80_07555, NOX80_11425.
2) O-Acetyl-L-serine + Hydrogen sulfide <=> L-Cysteine. O-Acetyl-L-serine + Hydrogen sulfide <=> L-Cysteine + Acetate (R00897, EC 2.5.1.47). Catalysed by cysteine synthase: cysK (NOX80_11430).

Reaction sequence 34
1) L-Serine + L-Homocysteine <=> L-Cystathionine. L-Serine + L-Homocysteine <=> L-Cystathionine + H2O (R01290, EC 4.2.1.22). Catalysed by cystathionine beta-synthase: NOX80_00250, NOX80_13670.
2) L-Cystathionine <=> L-Cysteine. L-Cystathionine + H2O <=> L-Cysteine + Ammonia + 2-Oxobutanoate (R01001, EC 4.4.1.1). Catalysed by cystathionine gamma-lyase: NOX80_04135.

Reaction sequence 35 (genes listed for only part of it)
1) GTP <=> Formamidopyrimidine nucleoside triphosphate. GTP + H2O <=> Formamidopyrimidine nucleoside triphosphate (R00428, EC 3.5.4.16). Catalysed by GTP cyclohydrolase IA: folE (NOX80_15490).
2) Formamidopyrimidine nucleoside triphosphate <=> 2,5-Diaminopyrimidine nucleoside triphosphate. Formamidopyrimidine nucleoside triphosphate + H2O <=> 2,5-Diaminopyrimidine nucleoside triphosphate + Formate (R05046, EC 3.5.4.16). Catalysed by GTP cyclohydrolase IA: folE.
3) 2,5-Diaminopyrimidine nucleoside triphosphate <=> 2,5-Diamino-6-(5'-triphosphoryl-3',4'-trihydroxy-2'-oxopentyl)-amino-4-oxopyrimidine (R05048, EC 3.5.4.16). Catalysed by GTP cyclohydrolase IA: folE.
4) 2,5-Diamino-6-(5'-triphosphoryl-3',4'-trihydroxy-2'-oxopentyl)-amino-4-oxopyrimidine <=> 7,8-Dihydroneopterin 3'-triphosphate. 7,8-Dihydroneopterin 3'-triphosphate + H2O <=> 2,5-Diamino-6-(5'-triphosphoryl-3',4'-trihydroxy-2'-oxopentyl)-amino-4-oxopyrimidine (R04639, EC 3.5.4.16). Catalysed by GTP cyclohydrolase IA: folE.
5) 7,8-Dihydroneopterin 3'-triphosphate <=> Dihydroneopterin phosphate. Reaction R04638. No gene is listed for this step.
6) Dihydroneopterin phosphate <=> 7,8-Dihydroneopterin. Reaction R04621. No gene is listed for this step.
- Alternative to steps 5-6: 7,8-Dihydroneopterin 3'-triphosphate <=> 7,8-Dihydroneopterin. 7,8-Dihydroneopterin 3'-triphosphate + 3 H2O <=> 7,8-Dihydroneopterin + 3 Orthophosphate (R04620, EC 3.1.3.1). Catalysed by alkaline phosphatase: NOX80_16820.
7) 7,8-Dihydroneopterin <=> 6-(Hydroxymethyl)-7,8-dihydropterin. 7,8-Dihydroneopterin <=> Glycolaldehyde + 6-(Hydroxymethyl)-7,8-dihydropterin (R03504, EC 4.1.2.25). Catalysed by 7,8-dihydroneopterin aldolase/epimerase/oxygenase: folB (NOX80_03655).
8) 6-(Hydroxymethyl)-7,8-dihydropterin <=> 6-Hydroxymethyl-7,8-dihydropterin diphosphate. Reaction R03503. No gene is listed for this step.
9) From the product of step 7: 6-(Hydroxymethyl)-7,8-dihydropterin <=> Dihydropteroate. 6-(Hydroxymethyl)-7,8-dihydropterin + 4-Aminobenzoate <=> Dihydropteroate + H2O (R03066, EC 2.5.1.15). Catalysed by dihydropteroate synthase: folP (NOX80_17745).
10) From the product of step 8: 6-Hydroxymethyl-7,8-dihydropterin diphosphate <=> Dihydropteroate. 6-Hydroxymethyl-7,8-dihydropterin diphosphate + 4-Aminobenzoate <=> Diphosphate + Dihydropteroate (R03067, EC 2.5.1.15). Catalysed by dihydropteroate synthase: folP.
11) Dihydropteroate <=> Dihydrofolate. ATP + Dihydropteroate + L-Glutamate <=> ADP + Orthophosphate + Dihydrofolate (R02237, EC 6.3.2.12, 6.3.2.17). Catalysed by dihydrofolate synthase / folylpolyglutamate synthase: NOX80_06655.
12) Dihydrofolate <=> Tetrahydrofolate. Tetrahydrofolate + NAD+ <=> Dihydrofolate + NADH + H+ (R00936, EC 1.5.1.3). Catalysed by dihydrofolate reductase: NOX80_06235. Alternatively: Tetrahydrofolate + NADP+ <=> Dihydrofolate + NADPH + H+ (R00939, EC 1.5.1.3). Catalysed by dihydrofolate reductase: NOX80_06235.

Reaction sequence 36 (genes listed for only part of it)
1) UDP-N-acetyl-alpha-D-glucosamine <=> UDP-3-O-(3-hydroxytetradecanoyl)-N-acetylglucosamine. (3R)-3-Hydroxytetradecanoyl-[acyl-carrier protein] + UDP-N-acetyl-alpha-D-glucosamine <=> Acyl-carrier protein + UDP-3-O-(3-hydroxytetradecanoyl)-N-acetylglucosamine (R04567, EC 2.3.1.129). Catalysed by UDP-N-acetylglucosamine acyltransferase: lpxA (NOX80_13485).
2) UDP-3-O-(3-hydroxytetradecanoyl)-N-acetylglucosamine <=> UDP-3-O-(3-hydroxytetradecanoyl)-D-glucosamine. UDP-3-O-(3-hydroxytetradecanoyl)-N-acetylglucosamine + H2O <=> UDP-3-O-(3-hydroxytetradecanoyl)-D-glucosamine + Acetate (R04587, EC 3.5.1.108). Catalysed by UDP-3-O-[3-hydroxymyristoyl] N-acetylglucosamine deacetylase / 3-hydroxyacyl-[acyl-carrier-protein] dehydratase: NOX80_13490.
3) UDP-3-O-(3-hydroxytetradecanoyl)-D-glucosamine <=> UDP-2,3-bis(3-hydroxytetradecanoyl)glucosamine. UDP-3-O-(3-hydroxytetradecanoyl)-D-glucosamine + (3R)-3-Hydroxytetradecanoyl-[acyl-carrier protein] <=> UDP-2,3-bis(3-hydroxytetradecanoyl)glucosamine + Acyl-carrier protein (R04550, EC 2.3.1.191). Catalysed by UDP-3-O-[3-hydroxymyristoyl] glucosamine N-acyltransferase: NOX80_13475, lpxD (NOX80_13495).
4) UDP-2,3-bis(3-hydroxytetradecanoyl)glucosamine <=> Lipid X. UDP-2,3-bis(3-hydroxytetradecanoyl)glucosamine + H2O <=> UMP + Lipid X (R04549, EC 3.6.1.54). Catalysed by UDP-2,3-diacylglucosamine hydrolase: NOX80_05090.
5) UDP-2,3-bis(3-hydroxytetradecanoyl)glucosamine + Lipid X <=> Lipid A disaccharide. UDP-2,3-bis(3-hydroxytetradecanoyl)glucosamine + Lipid X <=> UDP + Lipid A disaccharide (R04606, EC 2.4.1.182). Catalysed by lipid-A-disaccharide synthase: lpxB (NOX80_01195).
6) Lipid A disaccharide <=> 2,3,2'3'-Tetrakis(3-hydroxytetradecanoyl)-D-glucosaminyl-1,6-beta-D-glucosamine 1,4'-bisphosphate. ATP + Lipid A disaccharide <=> ADP + 2,3,2'3'-Tetrakis(3-hydroxytetradecanoyl)-D-glucosaminyl-1,6-beta-D-glucosamine 1,4'-bisphosphate (R04657, EC 2.7.1.130). Catalysed by tetraacyldisaccharide 4'-kinase: lpxK (NOX80_07945).
7) 2,3,2'3'-Tetrakis(3-hydroxytetradecanoyl)-D-glucosaminyl-1,6-beta-D-glucosamine 1,4'-bisphosphate <=> 3-Deoxy-D-manno-octulosonyl-lipid IV(A). 2,3,2'3'-Tetrakis(3-hydroxytetradecanoyl)-D-glucosaminyl-1,6-beta-D-glucosamine 1,4'-bisphosphate + CMP-3-deoxy-D-manno-octulosonate <=> 3-Deoxy-D-manno-octulosonyl-lipid IV(A) + CMP (R04658, EC 2.4.99.12). Catalysed by 3-deoxy-D-manno-octulosonic-acid transferase: NOX80_06185.
8) 3-Deoxy-D-manno-octulosonyl-lipid IV(A) <=> KDO2-lipid IVA. 3-Deoxy-D-manno-octulosonyl-lipid IV(A) + CMP-3-deoxy-D-manno-octulosonate <=> KDO2-lipid IVA + CMP (R05074, EC 2.4.99.13). Catalysed by 3-deoxy-D-manno-octulosonic-acid transferase: NOX80_06185.
9) KDO2-lipid IVA <=> Lauroyl-KDO2-lipid IV(A). Dodecanoyl-[acyl-carrier protein] + KDO2-lipid IVA <=> Lauroyl-KDO2-lipid IV(A) + Acyl-carrier protein (R05146, EC 2.3.1.241). Catalysed by Kdo2-lipid IVA lauroyltransferase/acyltransferase: NOX80_11605.
10) Lauroyl-KDO2-lipid IV(A) <=> KDO2-lipid A. Reaction R05075. No gene is listed for this step.

Reaction sequence 37 (genes listed for only part of it)
1) alpha-D-Glucose <=> alpha-D-Glucose 6-phosphate. Reaction R01786 or R02189 or R09085. No gene is listed for this step.
2) alpha-D-Glucose 6-phosphate <=> D-Fructose 6-phosphate (R13199, EC 5.3.1.9). Catalysed by glucose-6-phosphate isomerase: pgi (NOX80_04225).
3) D-Fructose 6-phosphate <=> D-Fructose 1,6-bisphosphate. ATP + D-Fructose 6-phosphate <=> ADP + D-Fructose 1,6-bisphosphate (R00756, EC 2.7.1.11). Catalysed by 6-phosphofructokinase 1: pfkA (NOX80_12435).
4) D-Fructose 1,6-bisphosphate <=> Glycerone phosphate + D-Glyceraldehyde 3-phosphate. Reaction R01068 (fbaA), as in step 7 of reaction sequence 9.
5) Glycerone phosphate <=> D-Glyceraldehyde 3-phosphate. Reaction R01015 (tpiA), as in step 6 of reaction sequence 9.
6) D-Glyceraldehyde 3-phosphate <=> 3-Phospho-D-glyceroyl phosphate. Reaction R01061 (NOX80_00045, gap), as in step 5 of reaction sequence 9.
7) 3-Phospho-D-glyceroyl phosphate <=> 3-Phospho-D-glycerate. Reaction R01512 (NOX80_03760), as in step 4 of reaction sequence 9.
8) 3-Phospho-D-glycerate <=> 2-Phospho-D-glycerate. Reaction R01518 (gpmI), as in step 3 of reaction sequence 9.
9) 2-Phospho-D-glycerate <=> Phosphoenolpyruvate. Reaction R00658 (eno), as in step 2 of reaction sequence 9.
10) Phosphoenolpyruvate <=> Pyruvate. ATP + Pyruvate <=> ADP + Phosphoenolpyruvate (R00200, EC 2.7.1.40). Catalysed by pyruvate kinase: pyk (NOX80_02695).

Reaction sequence 38 (genes listed for only part of it)
1) L-Aspartate <=> 4-Phospho-L-aspartate. Reaction R00480 (NOX80_05140, thrA), as in step 1 of reaction sequence 7.
2) 4-Phospho-L-aspartate <=> L-Aspartate 4-semialdehyde. Reaction R02291 (NOX80_02375), as in step 2 of reaction sequence 7.
3) L-Aspartate 4-semialdehyde <=> (2S,4S)-4-Hydroxy-2,3,4,5-tetrahydrodipicolinate. Reaction R10147 (dapA), as in step 3 of reaction sequence 7.
4) (2S,4S)-4-Hydroxy-2,3,4,5-tetrahydrodipicolinate <=> 2,3,4,5-Tetrahydrodipicolinate. Reaction R04198 (dapB), as in step 4 of reaction sequence 7. Alternatively: Reaction R04199 (dapB), as in step 4 of reaction sequence 7.
5) 2,3,4,5-Tetrahydrodipicolinate <=> N-Succinyl-2-L-amino-6-oxoheptanedioate. Succinyl-CoA + 2,3,4,5-Tetrahydrodipicolinate + H2O <=> CoA + N-Succinyl-2-L-amino-6-oxoheptanedioate (R04365, EC 2.3.1.117). Catalysed by 2,3,4,5-tetrahydropyridine-2,6-dicarboxylate N-succinyltransferase: NOX80_17030.
6) N-Succinyl-2-L-amino-6-oxoheptanedioate <=> N-Succinyl-LL-2,6-diaminoheptanedioate. N-Succinyl-LL-2,6-diaminoheptanedioate + 2-Oxoglutarate <=> N-Succinyl-2-L-amino-6-oxoheptanedioate + L-Glutamate (R04475, EC 2.6.1.17). Catalysed by acetylornithine/N-succinyldiaminopimelate aminotransferase: NOX80_15635, NOX80_17980.
7) N-Succinyl-LL-2,6-diaminoheptanedioate <=> LL-2,6-Diaminoheptanedioate. Reaction R02734. No gene is listed for this step.
8) LL-2,6-Diaminoheptanedioate <=> meso-2,6-Diaminoheptanedioate. Reaction R02735 (dapF), as in step 6 of reaction sequence 7.
9) meso-2,6-Diaminoheptanedioate <=> L-Lysine. Reaction R00451 (lysA), as in step 7 of reaction sequence 7.

The pathway described above: Metabolic pathways - Flavobacterium cerinum
KEGG pathway fcu01100
